Reactions with no subsystem in [Eubacterium] ramulus (metagenomic species pangenome msp_0299) (part 2 of 3)
Subsystem of Gut microbiome atlas model msp_0299, a genome-scale metabolic model of [Eubacterium] ramulus (metagenomic species pangenome msp_0299). It holds 498 reactions.

158. palmitoyl-glycerol-3-phosphate O-acyltransferase, EC 2.3.1.15
   Glycerol-3-phosphate + Palmitoyl-CoA => CoA + 1-hexadecanoyl-sn-glycerol 3-phosphate  (cytosol)

159. palmitoyl-1-acylglycerol-3-phosphate O-acyltransferase, EC 2.3.1.51
   Palmitoyl-CoA + 1-hexadecanoyl-sn-glycerol 3-phosphate => CoA + 1,2-dihexadecanoyl-sn-glycerol 3-phosphate  (cytosol)

160. isoheptadecanoyl-glycerol-3-phosphate O-acyltransferase, EC 2.3.1.15
   Glycerol-3-phosphate + fa11coa => CoA + 1-isoheptadecanoyl-sn-glycerol 3-phosphate  (cytosol)

161. isoheptadecanoyl-1-acylglycerol-3-phosphate O-acyltransferase, EC 2.3.1.51
   fa11coa + 1-isoheptadecanoyl-sn-glycerol 3-phosphate => CoA + 1,2-diisoheptadecanoyl-sn-glycerol 3-phosphate  (cytosol)

162. isoheptadecanoyl-phosphatidic acid phosphatase, EC 3.1.3.4
   H2O + 1,2-diisoheptadecanoyl-sn-glycerol 3-phosphate => Phosphate + H+ + 1,2-Diisoheptadecanoyl-sn-glycerol  (cytosol)

163. isoheptadecanoyl-Diacylglycerol kinase, EC 2.7.1.107
   ATP + 1,2-Diisoheptadecanoyl-sn-glycerol => ADP + 1,2-diisoheptadecanoyl-sn-glycerol 3-phosphate  (cytosol)

164. anteisoheptadecanoyl-glycerol-3-phosphate O-acyltransferase, EC 2.3.1.15
   Glycerol-3-phosphate + fa12coa => CoA + 1-anteisoheptadecanoyl-sn-glycerol 3-phosphate  (cytosol)

165. anteisoheptadecanoyl-1-acylglycerol-3-phosphate O-acyltransferase, EC 2.3.1.51
   fa12coa + 1-anteisoheptadecanoyl-sn-glycerol 3-phosphate => CoA + 1,2-dianteisoheptadecanoyl-sn-glycerol 3-phosphate  (cytosol)

166. anteisoheptadecanoyl-phosphatidic acid phosphatase, EC 3.1.3.4
   H2O + 1,2-dianteisoheptadecanoyl-sn-glycerol 3-phosphate => Phosphate + H+ + 1,2-Dianteisoheptadecanoyl-sn-glycerol  (cytosol)

167. anteisoheptadecanoyl-Diacylglycerol kinase, EC 2.7.1.107
   ATP + 1,2-Dianteisoheptadecanoyl-sn-glycerol => ADP + 1,2-dianteisoheptadecanoyl-sn-glycerol 3-phosphate  (cytosol)

168. isotetradecanoyl-glycerol-3-phosphate O-acyltransferase, EC 2.3.1.15
   Glycerol-3-phosphate + fa1coa => CoA + 1-isotetradecanoyl-sn-glycerol 3-phosphate  (cytosol)

169. isotetradecanoyl-1-acylglycerol-3-phosphate O-acyltransferase, EC 2.3.1.51
   fa1coa + 1-isotetradecanoyl-sn-glycerol 3-phosphate => CoA + 1,2-diisotetradecanoyl-sn-glycerol 3-phosphate  (cytosol)

170. isotetradecanoyl-phosphatidic acid phosphatase, EC 3.1.3.4
   H2O + 1,2-diisotetradecanoyl-sn-glycerol 3-phosphate => Phosphate + H+ + 1,2-Diisotetradecanoyl-sn-glycerol  (cytosol)

171. isotetradecanoyl-Diacylglycerol kinase, EC 2.7.1.107
   ATP + 1,2-Diisotetradecanoyl-sn-glycerol => ADP + 1,2-diisotetradecanoyl-sn-glycerol 3-phosphate  (cytosol)

172. isopentadecanoyl-glycerol-3-phosphate O-acyltransferase, EC 2.3.1.15
   Glycerol-3-phosphate + fa3coa => CoA + 1-isopentadecanoyl-sn-glycerol 3-phosphate  (cytosol)

173. isopentadecanoyl-1-acylglycerol-3-phosphate O-acyltransferase, EC 2.3.1.51
   fa3coa + 1-isopentadecanoyl-sn-glycerol 3-phosphate => CoA + 1,2-diisopentadecanoyl-sn-glycerol 3-phosphate  (cytosol)

174. isopentadecanoyl-phosphatidic acid phosphatase, EC 3.1.3.4
   H2O + 1,2-diisopentadecanoyl-sn-glycerol 3-phosphate => Phosphate + H+ + 1,2-Diisopentadecanoyl-sn-glycerol  (cytosol)

175. isopentadecanoyl-Diacylglycerol kinase, EC 2.7.1.107
   ATP + 1,2-Diisopentadecanoyl-sn-glycerol => ADP + 1,2-diisopentadecanoyl-sn-glycerol 3-phosphate  (cytosol)

176. anteisopentadecanoyl-glycerol-3-phosphate O-acyltransferase, EC 2.3.1.15
   Glycerol-3-phosphate + fa4coa => CoA + 1-anteisopentadecanoyl-sn-glycerol 3-phosphate  (cytosol)

177. anteisopentadecanoyl-1-acylglycerol-3-phosphate O-acyltransferase, EC 2.3.1.51
   fa4coa + 1-anteisopentadecanoyl-sn-glycerol 3-phosphate => CoA + 1,2-dianteisopentadecanoyl-sn-glycerol 3-phosphate  (cytosol)

178. anteisopentadecanoyl-phosphatidic acid phosphatase, EC 3.1.3.4
   H2O + 1,2-dianteisopentadecanoyl-sn-glycerol 3-phosphate => Phosphate + H+ + 1,2-Dianteisopentadecanoyl-sn-glycerol  (cytosol)

179. anteisopentadecanoyl-Diacylglycerol kinase, EC 2.7.1.107
   ATP + 1,2-Dianteisopentadecanoyl-sn-glycerol => ADP + 1,2-dianteisopentadecanoyl-sn-glycerol 3-phosphate  (cytosol)

180. isohexadecanoyl-glycerol-3-phosphate O-acyltransferase, EC 2.3.1.15
   Glycerol-3-phosphate + fa6coa => CoA + 1-isohexadecanoyl-sn-glycerol 3-phosphate  (cytosol)

181. isohexadecanoyl-1-acylglycerol-3-phosphate O-acyltransferase, EC 2.3.1.51
   fa6coa + 1-isohexadecanoyl-sn-glycerol 3-phosphate => CoA + 1,2-diisohexadecanoyl-sn-glycerol 3-phosphate  (cytosol)

182. isohexadecanoyl-phosphatidic acid phosphatase, EC 3.1.3.4
   H2O + 1,2-diisohexadecanoyl-sn-glycerol 3-phosphate => Phosphate + H+ + 1,2-Diisohexadecanoyl-sn-glycerol  (cytosol)

183. isohexadecanoyl-Diacylglycerol kinase, EC 2.7.1.107
   ATP + 1,2-Diisohexadecanoyl-sn-glycerol => ADP + 1,2-diisohexadecanoyl-sn-glycerol 3-phosphate  (cytosol)

184. fatty-acid-CoA ligase (octadecanoate transport via vectoral Co-A coupling), EC 6.2.1.3
   ATP + CoA + H+ + ocdca => PPi + AMP + strcoa  (cytosol)

185. stearoyl-1-acylglycerol-3-phosphate O-acyltransferase, EC 2.3.1.51
   strcoa + 1-octadecanoyl-sn-glycerol 3-phosphate => CoA + 1,2-dioctadecanoyl-sn-glycerol 3-phosphate  (cytosol)

186. fatty-acid-CoA ligase (hexadecenoate transport via vectoral Co-A coupling), EC 6.2.1.3
   ATP + CoA + H+ + hexadecenoate => PPi + AMP + Hexadecenoyl-CoA  (cytosol)

187. myristoyl-1-acylglycerol-3-phosphate O-acyltransferase, EC 2.3.1.51
   Myristoyl-CoA + 1-tetradecanoyl-sn-glycerol 3-phosphate => CoA + 1,2-ditetradecanoyl-sn-glycerol 3-phosphate  (cytosol)

188. Phosphatidate phosphatase (n-C14:0), EC 3.1.3.4
   H2O + 1,2-ditetradecanoyl-sn-glycerol 3-phosphate => Phosphate + H+ + 1,2-Diacyl-sn-glycerol ditetradecanoyl  (cytosol)

189. diacylglycerol kinase (n-C14:0), EC 2.7.1.107
   ATP + 1,2-Diacyl-sn-glycerol ditetradecanoyl => ADP + 1,2-ditetradecanoyl-sn-glycerol 3-phosphate  (cytosol)

190. fatty-acid-CoA ligase (octadecenoate transport via vectoral Co-A coupling), EC 6.2.1.3
   ATP + CoA + H+ + octadecenoate => PPi + AMP + Octadecenoyl-CoA  (cytosol)

191. Lysophospholipase L1 (2-acylglycerophosphotidate, n-C14:1) (periplasm), EC 3.1.1.5
   H2O + 1-tetradec-7-enoyl-sn-glycerol 3-phosphate => H+ + Glycerol-3-phosphate + tetradecenoate  (cytosol)

192. fatty-acid-CoA ligase (tetradecenoate transport via vectoral Co-A coupling), EC 6.2.1.3
   ATP + CoA + H+ + tetradecenoate => PPi + AMP + Tetradecenoyl-CoA  (cytosol)

193. Phosphatidate phosphatase (n-C18:1), EC 3.1.3.4
   H2O + 1,2-dioctadec-11-enoyl-sn-glycerol 3-phosphate => Phosphate + H+ + 1,2-Diacyl-sn-glycerol dioctadec-11-enoyl  (cytosol)

194. diacylglycerol kinase (n-C18:1), EC 2.7.1.107
   ATP + 1,2-Diacyl-sn-glycerol dioctadec-11-enoyl => ADP + 1,2-dioctadec-11-enoyl-sn-glycerol 3-phosphate  (cytosol)

195. Phosphatidate phosphatase (n-C14:1), EC 3.1.3.4
   H2O + 1,2-ditetradec-7-enoyl-sn-glycerol 3-phosphate => Phosphate + H+ + 1,2-Diacyl-sn-glycerol ditetradec-7-enoyl  (cytosol)

196. diacylglycerol kinase (n-C14:1), EC 2.7.1.107
   ATP + 1,2-Diacyl-sn-glycerol ditetradec-7-enoyl => ADP + 1,2-ditetradec-7-enoyl-sn-glycerol 3-phosphate  (cytosol)

197. 1-tetradecanoyl-sn-glycerol 3-phosphate O-acyltransferase (n-C12:0), EC 2.3.1.51
   Dodecanoyl-ACP + 1-dodecanoyl-sn-glycerol 3-phosphate => ACP + 1,2-didodecanoyl-sn-glycerol 3-phosphate  (cytosol)

198. Phosphatidate phosphatase (n-C12:0), EC 3.1.3.4
   H2O + 1,2-didodecanoyl-sn-glycerol 3-phosphate => Phosphate + H+ + 1,2-Diacyl-sn-glycerol didodecanoyl  (cytosol)

199. diacylglycerol kinase (n-C12:0), EC 2.7.1.107
   ATP + 1,2-Diacyl-sn-glycerol didodecanoyl => ADP + 1,2-didodecanoyl-sn-glycerol 3-phosphate  (cytosol)

200. Lysophospholipase L1 (2-acylglycerophosphotidate, n-C12:0) (periplasm), EC 3.1.1.5
   H2O + 1-dodecanoyl-sn-glycerol 3-phosphate => H+ + Glycerol-3-phosphate + ddca  (cytosol)

201. fatty-acid-CoA ligase (dodecanoate transport via vectoral Co-A coupling), EC 6.2.1.3
   ATP + CoA + H+ + ddca => PPi + AMP + Lauroyl-CoA  (cytosol)

202. Glycerone phosphate phosphohydrolase (alkaline optimum), EC 3.1.3.1
   H2O + Glycerone-phosphate => Phosphate + H+ + Glycerone  (cytosol)

203. Dethiobiotin:sulfur sulfurtransferase, EC 2.8.1.6
   2 S + Dethiobiotin => BIOT + H2S  (cytosol)

204. Biotin:apo-[acetyl-CoA:carbondioxide ligase (ADP-forming)] ligase, EC 6.3.4.15
   ATP + H+ + BIOT + Apo-[acetyl-CoA carboxylase] => PPi + AMP + Holo-[acetyl-CoA carboxylase]  (cytosol)

205. D-Galactose:NAD+ 1-oxidoreductase, EC 1.1.1.21
   NADH + Dulcose => NAD + 3 H+ + Galactose  (cytosol)

206. aldose-1-epimerase, EC 5.1.3.3
   beta D-Galactose <=> Galactose  (cytosol)

207. D-Galactose:NADP+ 1-oxidoreductase, EC 1.1.1.21
   NADPH + Dulcose => NADP + 3 H+ + Galactose  (cytosol)

208. sn-Glycero-3-phospho-1-inositol glycerophosphohydrolase, EC 3.1.4.44, 3.1.4.46
   H2O + sn-glycero-3-Phospho-1-inositol => Glycerol-3-phosphate + L-Inositol  (cytosol)

209. 5-Methyltetrahyfrofolate:(acceptor) oxidoreductase, EC 1.5.1.20, 1.7.99.5
   5-10-Methylenetetrahydrofolate + FADH2 <=> FAD + 5-Methyltetrahydrofolate  (cytosol)

210. Phenol sulfate sulfohydrolase, EC 3.1.6.1
   H2O + Arylsulfate => Sulfate + H+ + Phenol  (cytosol)

211. Sulfate adenyltransferase, EC 2.7.7.4
   H2O + ATP + GTP + Sulfate => Phosphate + PPi + GDP + APS  (cytosol)

212. APSPTi, EC 1.8.4.10
   APS + trdrd => AMP + Sulfite + trdox  (cytosol)

213. S-(5-deoxy-D-ribos-5-yl)-L-homocysteine homocysteine-lyase, EC 4.4.1.21
   H2O + S-Ribosylhomocysteine => D-Ribose + Homocysteine  (cytosol)

214. N-D-ribosylpurine ribohydrolase, EC 3.2.2.1
   H2O + Nebularine <=> D-Ribose + Purine  (cytosol)

215. Purine nucleoside:orthophosphate ribosyltransferase, EC 2.4.2.1
   Phosphate + H+ + Nebularine <=> Purine + Ribose 1-phosphate  (cytosol)

216. citrate hydro-lyase, EC 4.2.1.3
   Citrate <=> Isocitrate  (cytosol)

217. ATP:cellobiose 6-phosphotransferase, EC 2.7.1.85
   ATP + CELB => ADP + cellobiose 6-phoshate  (cytosol)

218. Lactose 6-phosphate galactohydrolase, EC 3.2.1.23
   H2O + Lactose-6-phosphate => Phosphate + H+ + LACT  (cytosol)

219. Lactose galactohydrolase, EC 3.2.1.108, 3.2.1.23
   H2O + LACT => D-Glucose + Galactose  (cytosol)

220. Amylomaltase (maltohexaose), EC 2.4.1.25
   Maltose + Maltohexaose <=> D-Glucose + Maltoheptaose  (cytosol)

221. Glucokinase, EC 2.7.1.2
   ATP + D-Glucose => ADP + beta-D-Glucose 6-phosphate  (cytosol)

222. beta-glucosidase (methyl-alpha-D-glucoside), EC 3.2.1.21
   H2O + alpha-Methyl-D-glucoside <=> D-Glucose + Methanol  (cytosol)

223. beta-glucosidase, EC 3.2.1.21
   H2O + beta-Methylglucoside <=> D-Glucose + Methanol  (cytosol)

224. Protein-L-glutamate-O4-methyl-ester acylhydrolase, EC 3.1.1.61
   H2O + Protein glutamate methyl ester <=> H+ + Methanol + Protein glutamate  (cytosol)

225. S-Adenosyl-L-methionine:protein-L-glutamate O-methyltransferase, EC 2.1.1.80
   S-Adenosyl-L-methionine + Protein glutamate => S-Adenosyl-homocysteine + Protein glutamate methyl ester  (cytosol)

226. butanoate:NAD+ delta2-oxidoreductase, EC 1.3.1.31
   NADH + H+ + 2-Butenoate => NAD + Butyrate  (cytosol)

227. Isomaltose 6-alpha-D-glucanohydrolase, EC 3.2.1.10
   H2O + Brachiose => 2 D-Glucose  (cytosol)

228. N-Acyl-O-acetylneuraminate O-acetylesterase, EC 3.1.1.53
   H2O + N-Acetyl-O-acetylneuraminate => Acetate + H+ + Neu5Ac  (cytosol)

229. ATP:kanamycin 3'-O-phosphotransferase, EC 2.7.1.95
   ATP + Kanamycin A => ADP + Kanamycin 3'-phosphate  (cytosol)

230. 3-Hydroxy-2-methylpropanoate:NAD+ oxidoreductase, EC 1.1.1.31, 1.1.1.35
   NADH + H+ + 3-Oxo-2-methylpropanoate => NAD + 3-Hydroxyisobutyrate  (cytosol)

231. Pyrimidine-5'-nucleotide phosphoribo(deoxyribo)hydrolase, EC 3.2.2.10
   H2O + Pyrimidine 5'-nucleotide => 3 H+ + ribose-5-phosphate + Pyrimidine  (cytosol)

232. Shikimate:NADP+ 5-oxidoreductase, EC 1.1.1.25
   NADPH + H+ + 5-Dehydroshikimate => NADP + Shikimate  (cytosol)

233. Allantoin amidohydrolase, EC 3.5.2.5
   H2O + Allantoin => H+ + Allantoate  (cytosol)

234. Lactaldehyde:NAD+ 1-oxidoreductase, EC 1.1.1.21
   NADH + H+ + 2-Oxopropanal => NAD + Lactaldehyde  (cytosol)

235. Propane-1,2-diol:NAD+ 1-oxidoreductase, EC 1.1.1.21
   NADPH + H+ + Lactaldehyde => NADP + 1,2-Propanediol  (cytosol)

236. 2-Acyl-sn-glycero-3-phosphocholine acylhydrolase, EC 3.1.1.5
   H2O + 3-Lysolecithin => Carboxylic acid + H+ + Glycerophosphocholine  (cytosol)

237. dTDPglucose 4-epimerase, EC 5.1.3.2
   dTDPglucose <=> dTDP-galactose  (cytosol)

238. (2R,3S)-2,3-dimethylmalate hydro-lyase (dimethylmaleate-forming), EC 4.2.1.85
   (2R,3S)-2,3-Dimethylmalate <=> H2O + Dimethylmaleic acid  (cytosol)

239. Galactosylglycerol galactohydrolase, EC 3.2.1.23
   H2O + Galactosylglycerol => Glycerol + Galactose  (cytosol)

240. (S,S)-Butane-2,3-diol:NAD+ oxidoreductase, EC 1.1.1.76
   NAD + (S,S)-2,3-Butanediol <=> NADH + H+ + (S)-Acetoin  (cytosol)

241. Digalactosylceramide galactohydrolase, EC 3.2.1.22
   H2O + Digalactosylceramide => Galactose + Cerebroside  (cytosol)

242. N-Acetylmuramoyl-Ala amidohydrolase, EC 3.5.1.28
   H2O + N-Acetylmuramoyl-Ala <=> L-Alanine + N-Acetyl-D-muramoate  (cytosol)

243. N-Acetylmuramoyl-Ala amidohydrolase, EC 3.5.1.28
   H2O + N-Acetylmuramoyl-Ala <=> L-Alanine + N-Acetylmuramate  (cytosol)

244. O-Succinylbenzoyl-CoA 1,4-dihydroxy-2-naphthoate-lyase, EC 4.1.3.36
   Succinylbenzoyl-CoA => CoA + 1-4-Dihydroxy-2-naphthoate  (cytosol)

245. Trihexosylceramide N-acetylhexosaminohydrolase, EC 3.2.1.52
   H2O + Globoside => N-Acetyl-D-chondrosamine + Trihexosylceramide  (cytosol)

246. 3-Phospho-D-erythronate hydro-lyase, EC 4.2.1.11
   3-Phospho-D-erythronate <=> H2O + Phosphoenol-4-deoxy-3-tetrulosonate  (cytosol)

247. (S)-4-Amino-5-oxopentanoate:NADP+ 5-oxidoreductase, EC 1.2.1.41
   NADP + Phosphate + L-Glutamate1-semialdehyde <=> NADPH + L-Glutamyl 1-phosphate  (cytosol)

248. Androstan-3alpha,17beta-diol:NAD+ oxidoreductase, EC 1.1.1.53
   NADH + H+ + Androstanolone => NAD + Androstan-3alpha,17beta-diol  (cytosol)

249. Glycoprotein-N-acetyl-D-glucosaminyl-phospho-D-mannose, EC 3.1.4.45
   H2O + Glycoprotein N-acetyl-D-glucosaminyl-phospho-D-mannose => N-Acetyl-D-glucosamine + Glycoprotein phospho-D-mannose  (cytosol)

250. beta-D-Galactopyranosyl-(13)-N-acetyl-D-hexosamine:phosphate, EC 2.4.1.211
   Phosphate + H+ + Lacto-N-biose <=> N-Acetyl-D-glucosamine + D-Galactose 1-phosphate  (cytosol)

251. Glycodeoxycholate amidohydrolase, EC 3.5.1.24
   H2O + Glycodeoxycholate <=> Glycine + Deoxycholate  (cytosol)

252. thiazole phosphate synthesis (xylulose 5-phosphate), yeast-specific
   Glycine + H+ + L-Cysteine + D-Xylulose5-phosphate + O-Acetyl-L-homoserine => 3 H2O + CO2 + NH3 + Pyruvate + Acetate + GABA + 4-Methyl-5--2-phosphoethyl-thiazole  (cytosol)

253. Taurodeoxycholate amidohydrolase, EC 3.5.1.24
   H2O + Taurodeoxycholate <=> Taurine + Deoxycholate  (cytosol)

254. 1-(1-Alkenyl)-sn-glycero-3-phosphocholine acylhydrolase, EC 3.1.1.5
   H2O + 1-Alkenylglycerophosphocholine => H+ + Glycerophosphocholine + Alkenate  (cytosol)

255. ATP:L-methione S-adenosyltransferase, EC 2.5.1.6
   H2O + ATP + Selenomethionine <=> Phosphate + PPi + Se-Adenosylselenomethionine  (cytosol)

256. dTDP-6-deoxy-L-mannose:NADP+ 4-oxidoreductase, EC 1.1.1.133
   NADPH + H+ + GDP-4-oxo-L-rhamnose => NADP + GDP-L-rhamnose  (cytosol)

257. rxn03282, EC 1.1.1.1
   NAD + 5beta-Cholestane-3alpha,7alpha,26-triol <=> NADH + H+ + 3alpha,7alpha-Dihydroxy-5beta-cholestan-26-al  (cytosol)

258. Propanoyl-CoA:acetyl-CoA C-acyltransferase, EC 2.3.1.16
   CoA + 3alpha,7alpha-Dihydroxy-5beta-24-oxocholestanoyl-CoA => Propionyl-CoA + Chenodeoxyglycocholoyl-CoA  (cytosol)

259. Selenocystathionine Lysteine-lyase (deaminating), EC 4.4.1.1
   H2O + Selenocystathionine <=> NH3 + 2-Oxobutyrate + Selenocysteine  (cytosol)

260. Se-Adenosylselenohomocysteine hydrolase, EC 3.3.1.1
   H2O + Se-Adenosylselenohomocysteine <=> Adenosine + Selenohomocysteine  (cytosol)

261. Bilirubin beta-diglucuronide glucuronosohydrolase, EC 3.2.1.31
   2 H2O + 4 H+ + Bilirubin-bisglucuronoside => 2 Glucuronate + D-Urobilinogen  (cytosol)

262. Bilirubin beta-diglucuronide glucuronosohydrolase, EC 1.-.-.-, 3.2.1.31
   2 H2O + 6 H+ + Bilirubin-bisglucuronoside + Donor <=> 2 Glucuronate + D-Urobilinogen + Oxidized donor  (cytosol)

263. Undecaprenyl-diphospho-N-acetylmuramoyl-(N-acetylglucosamine)-, EC 6.3.1.2
   ATP + NH3 + Undecaprenyl-diphospho-N-acetylmuramoyl--N-acetylglucosamine-L-ala-D-glu-meso-2-6-diaminopimeloyl-D-ala-D-ala => ADP + Phosphate + H+ + Undecaprenyl-diphospho-N-acetylmuramoyl-(N-acetylglucosamine)-L-alanyl-D-glutaminyl-meso-2,6-diaminopimeloyl-D-alanyl-D-alanine  (cytosol)

264. Gal-beta1->3GalNAc-beta1->4Gal-beta1->4Glc-beta1->1'Cer, EC 3.2.1.23
   H2O + GA1 => Galactose + GA2  (cytosol)

265. beta-D-Galactosyl-1,4-beta-D-glucosylceramide, EC 3.2.1.52
   H2O + GA2 => N-Acetyl-D-chondrosamine + LacCer  (cytosol)

266. Acylneuraminyl hydrolase, EC 3.2.1.18
   H2O + GQ1 => Neu5Ac + GT1b  (cytosol)

267. rxn03467, EC 3.2.1.18
   H2O + GT1b => Neu5Ac + GD1b  (cytosol)

268. Mercaptoethanol:cyanide sulfurtransferase, EC 2.8.1.2
   HCN + Thioglycol <=> H+ + Ethanol + Thiocyanate  (cytosol)

269. rxn03548, EC 1.1.1.1
   trans-3-Chloro-2-propene-1-ol => 2 H+ + 3-Chloroallyl aldehyde  (cytosol)

270. rxn03549, EC 1.1.1.1
   cis-3-Chloro-2-propene-1-ol => 2 H+ + 3-Chloroallyl aldehyde  (cytosol)

271. 2-Hydroxy-5-methyl-cis,cis-muconic semialdehyde formylhydrolase, EC 3.7.1.9
   H2O + 2-Hydroxy-5-methyl-cis,cis-muconic semialdehyde => Formate + H+ + 2-Oxohex-trans-4-enoate  (cytosol)

272. Formyl-L-methionyl peptide amidohydrolase, EC 3.5.1.88
   H2O + Formyl-L-methionyl peptide <=> Formate + H+ + Methionyl peptide  (cytosol)

273. trans-hexaprenyltranstransferase, EC 2.5.1.30
   Isopentenyldiphosphate + all-trans-Hexaprenyl diphosphate => PPi + all-trans-Heptaprenyl diphosphate  (cytosol)

274. (R)-2-Hydroxyacid:NADP+ oxidoreductase, EC 1.1.1.272
   NADP + (S)-3-Sulfolactate <=> NADPH + H+ + 3-Sulfopyruvate  (cytosol)

275. L-iditol:NAD+ 2-oxidoreductase, EC 1.1.1.14
   NADH + H+ + L-Sorbose => NAD + L-Iditol  (cytosol)

276. di-trans,poly-cis-decaprenyl-diphosphate:isopentenyl-diphosphate, EC 2.5.1.31
   Isopentenyldiphosphate + all trans Decaprenyl diphosphate => PPi + Bactoprenyl diphosphate  (cytosol)

277. murein polymerizing transglycosylase 2 (three linked units)
   Undecaprenyl-diphospho-N-acetylmuramoyl--N-acetylglucosamine-L-ala-D-glu-meso-2-6-diaminopimeloyl-D-ala-D-ala + two linked disacharide pentapeptide murein units (uncrosslinked, middle of chain) <=> Bactoprenyl diphosphate + three linked disacharide pentapeptide murein units (uncrosslinked, middle of chain)  (cytosol)

278. murein crosslinking transpeptidase 1A:(A2pm->D-ala) (periplasm)
   three linked disacharide pentapeptide murein units (uncrosslinked, middle of chain) <=> 2 D-Alanine + three disacharide linked murein units (pentapeptide crosslinked tetrapeptide (A2pm->D-ala) tetrapeptide corsslinked tetrapeptide (A2pm->D-ala)) (middle of chain)  (cytosol)

279. murein D,D-carboxypeptidase (murein5px4p) (periplasm), EC 3.4.16.4
   H2O + two disacharide linked murein units, pentapeptide crosslinked tetrapeptide (A2pm->D-ala) (middle of chain) <=> D-Alanine + two disacharide linked murein units, tetrapeptide corsslinked tetrapeptide (A2pm->D-ala) (middle of chain)  (cytosol)

280. murein D,D-carboxypeptidase (murein5px4px4p) (periplasm), EC 3.4.16.4
   H2O + three disacharide linked murein units (pentapeptide crosslinked tetrapeptide (A2pm->D-ala) tetrapeptide corsslinked tetrapeptide (A2pm->D-ala)) (middle of chain) <=> D-Alanine + three disacharide linked murein units (tetrapeptide crosslinked tetrapeptide (A2pm->D-ala) & tetrapeptide corsslinked tetrapeptide (A2pm->D-ala)) (middle of chain)  (cytosol)

281. murein D,D-carboxypeptidase (murein5p5p) (periplasm), EC 3.4.16.4
   H2O + two linked disacharide pentapeptide murein units (uncrosslinked, middle of chain) <=> D-Alanine + two linked disacharide pentapeptide and tetrapeptide murein units (uncrosslinked, middle of chain)  (cytosol)

282. murein D,D-carboxypeptidase (murein5p4p) (periplasm), EC 3.4.16.4
   H2O + two linked disacharide pentapeptide and tetrapeptide murein units (uncrosslinked, middle of chain) <=> D-Alanine + two linked disacharide tetrapeptide murein units (uncrosslinked, middle of chain)  (cytosol)

283. murein D,D-carboxypeptidase (murein5p3p) (periplasm), EC 3.4.16.4
   H2O + two linked disacharide pentapeptide and tripeptide murein units (uncrosslinked, middle of chain) <=> D-Alanine + two linked disacharide tetrapeptide and tripeptide murein units (uncrosslinked, middle of chain)  (cytosol)

284. murein L,D-carboxypeptidase (murein4p4p) (periplasm), EC 3.4.17.13
   H2O + two linked disacharide tetrapeptide murein units (uncrosslinked, middle of chain) <=> D-Alanine + two linked disacharide tetrapeptide and tripeptide murein units (uncrosslinked, middle of chain)  (cytosol)

285. murein L,D-carboxypeptidase (murein4p3p) (periplasm), EC 3.4.17.13
   H2O + two linked disacharide tetrapeptide and tripeptide murein units (uncrosslinked, middle of chain) <=> D-Alanine + two linked disacharide tripeptide murein units (uncrosslinked, middle of chain)  (cytosol)

286. D-alanine-poly(phosphoribitol) ligase, EC 6.1.1.13
   45 ATP + 45 D-Alanine + Prenol-45n teichoic acid => 45 PPi + 45 AMP + Prenol-45n teichoic acid-alanine substituted  (cytosol)

287. murein D,D-endopeptidase (murein5px4p) (periplasm)
   H2O + two disacharide linked murein units, pentapeptide crosslinked tetrapeptide (A2pm->D-ala) (middle of chain) <=> two linked disacharide pentapeptide and tetrapeptide murein units (uncrosslinked, middle of chain)  (cytosol)

288. 5'-ribonucleotide phosphohydrolase, EC 3.1.3.5
   H2O + 5'-Ribonucleotide => Phosphate + H+ + Ribonucleoside  (cytosol)

289. FACOAL140(ISO), EC 6.2.1.3
   ATP + CoA + H+ + fa1 => PPi + AMP + fa1coa  (cytosol)

290. FACOAL150(anteiso), EC 6.2.1.3
   ATP + CoA + H+ + fa4 => PPi + AMP + fa4coa  (cytosol)

291. FACOAL150(ISO), EC 6.2.1.3
   ATP + CoA + H+ + fa3 => PPi + AMP + fa3coa  (cytosol)

292. FACOAL160(ISO), EC 6.2.1.3
   ATP + CoA + H+ + fa6 => PPi + AMP + fa6coa  (cytosol)

293. FACOAL170(anteiso), EC 6.2.1.3
   ATP + CoA + H+ + fa12 => PPi + AMP + fa12coa  (cytosol)

294. FACOAL170(ISO), EC 6.2.1.3
   ATP + CoA + H+ + fa11 => PPi + AMP + fa11coa  (cytosol)

295. cysteine synthase (Thiosulfate), EC 4.2.99.8, 2.5.1.47, 2.5.1.49
   H2S2O3 + O-Acetyl-L-serine + trdrd => Acetate + Sulfite + L-Cysteine + trdox  (cytosol)

296. Chloride:hydrogen-peroxide oxidoreductase, EC 1.11.1.10
   H2O2 + 2 Cl- + 2 RH <=> 2 H2O + 2 RCl  (cytosol)

297. 3-Acylpyruvate acylhydrolase, EC 3.7.1.5
   H2O + 3-Acylpyruvate => Pyruvate + Carboxylic acid + H+  (cytosol)

298. Secondary_alcohol:NAD+ oxidoreductase, EC 1.1.1.1
   NADH + H+ + Ketone => NAD + Secondary alcohol  (cytosol)

299. primary_alcohol:NADP+ oxidoreductase, EC 1.1.1.2, 1.1.1.71
   NADPH + H+ + RCHO => NADP + 1-Alcohol  (cytosol)

300. 1-Haloalkane halidohydrolase, EC 3.8.1.5
   H2O + 1-Haloalkane <=> H+ + 1-Alcohol + Halide  (cytosol)

301. Haloacetate halidohydrolase, EC 3.8.1.3
   H2O + Haloacetate <=> H+ + Glycolate + Halide  (cytosol)

302. Orthophosphoric-monoester phosphohydrolase (alkaline optimum), EC 3.1.3.1, 3.1.3.2
   H2O + Phosphate monoester => Phosphate + Alcohol + H+  (cytosol)

303. Dethiobiotin:sulfur sulfurtransferase, EC 2.8.1.6
   2 S-Adenosyl-L-methionine + S + Dethiobiotin => 2 L-Methionine + BIOT + 2 5'-Deoxyadenosine  (cytosol)

304. L-Histidinal:NAD+ oxidoreductase, EC 1.1.1.23
   2 NADH + H+ + L-Histidine => H2O + 2 NAD + L-Histidinal  (cytosol)

305. 2-Lysophosphatidylcholine acylhydrolase, EC 3.1.1.5
   2 H2O + Lecithin => 2 Carboxylic acid + 2 H+ + Glycerophosphocholine  (cytosol)

306. (S)-2-Hydroxy-acid:oxygen 2-oxidoreductase, EC 1.1.3.15
   O2 + (S)-2-Hydroxyacid => H2O2 + 2-Oxo acid  (cytosol)

307. rxn05778, EC 1.4.1.1, 1.4.1.2, 1.4.1.3, 1.4.1.4, 1.4.1.5, 1.4.1.7, 1.4.1.8, 1.4.1.9, 1.4.1.10, 1.4.1.12, 1.4.1.15, 1.4.1.19, 1.4.1.20
   NADH + NH3 + 2-Oxo acid => H2O + NAD + alpha-Amino acid  (cytosol)

308. rxn05779, EC 1.4.1.1, 1.4.1.2, 1.4.1.3, 1.4.1.4, 1.4.1.5, 1.4.1.7, 1.4.1.8, 1.4.1.9, 1.4.1.10, 1.4.1.12, 1.4.1.15, 1.4.1.19, 1.4.1.20
   NADPH + NH3 + 2-Oxo acid => H2O + NADP + alpha-Amino acid  (cytosol)

309. triacylglycerol acylhydrolase, EC 3.1.1.3, 3.1.1.34, 3.1.1.79
   H2O + Triglyceride => Carboxylic acid + H+ + 1,2-Diacyl-sn-glycerol  (cytosol)

310. 1,2-Diacyl-sn-glycerol acylhydrolase, EC 3.1.1.3
   H2O + 1,2-Diacyl-sn-glycerol => Carboxylic acid + H+ + 2-Glyceride  (cytosol)

311. acyl-[acyl-carrier-protein]:NAD+ oxidoreductase, EC 1.3.1.9
   NADH + H+ + trans-2,3-Dehydroacyl-[acyl-carrier protein] => NAD + Acyl-[acyl-carrier protein]  (cytosol)

312. NADH:ubiquinone oxidoreductase, EC 1.6.5.3
   NADH + H+ + Q => NAD + QH2  (cytosol)

313. Protein glutamine amidohydrolase, EC 3.5.1.44
   H2O + Protein glutamine => NH3 + Protein glutamate  (cytosol)

314. rxn06285, EC 2.1.1.72
   S-Adenosyl-L-methionine + DNA adenine => S-Adenosyl-homocysteine + H+ + DNA 6-methylaminopurine  (cytosol)

315. S-Adenosyl-L-methionine:DNA-cytosine N-methyltransferase, EC 2.1.1.113
   S-Adenosyl-L-methionine + DNA cytosine => S-Adenosyl-homocysteine + H+ + DNA N4-methylcytosine  (cytosol)

316. tRNA-uridine uracilmutase, EC 5.4.99.12
   tRNA uridine => tRNA pseudouridine  (cytosol)

317. alpha-L-fucoside fucohydrolase, EC 3.2.1.51
   H2O + alpha-L-Fucoside => Alcohol + L-Fucose  (cytosol)

318. (3R)-3-Hydroxyacyl-CoA hydro-lyase, EC 4.2.1.17
   (R)-3-Hydroxyacyl-CoA <=> H2O + cis-2,3-Dehydroacyl-CoA  (cytosol)

319. rxn06394, EC 3.2.1.18
   H2O + GM3 => Neu5Ac + LacCer  (cytosol)

320. tRNA-guanine:queuine tRNA-ribosyltransferase, EC 2.4.2.29
   Base Q + tRNA guanine => H+ + Guanine + tRNA queuine  (cytosol)

321. Monocarboxylic acid amide amidohydrolase, EC 3.5.1.4
   H2O + Monocarboxylic acid amide => NH3 + Carboxylic acid  (cytosol)

322. NADH:protein-disulfide oxidoreductase, EC 1.8.1.8
   NAD + Protein dithiol => NADH + H+ + Protein disulfide  (cytosol)

323. NADPH:protein-disulfide oxidoreductase, EC 1.8.1.8
   NADP + Protein dithiol <=> NADPH + H+ + Protein disulfide  (cytosol)

324. UDPglucose:poly(glycerol-phosphate) alpha-D-glucosyltransferase, EC 2.4.1.52
   UDP-glucose + (Glycerophosphate)n <=> UDP + alpha-D-Glucosylpoly(glycerol phosphate)  (cytosol)

325. S-(2-Hydroxyacyl)glutathione hydrolase, EC 3.1.2.6
   H2O + S-(2-Hydroxyacyl)glutathione => GSH + 2-Hydroxy carboxylate  (cytosol)

326. arsenate reductase, EC 1.20.4.1
   2 GSH + 2 H+ + Arsenate <=> H2O + Oxidized glutathione + Arsenite  (cytosol)

327. Aminoacyl-tRNA aminoacylhydrolase, EC 3.1.1.29
   H2O + N-Substituted aminoacyl-tRNA => H+ + tRNA + N-Substituted amino acid  (cytosol)

328. 2'-Deoxyribonucleoside diphosphate:oxidized-thioredoxin, EC 1.17.4.1
   trdrd + Ribonucleoside diphosphate => H2O + 2'-Deoxyribonucleoside diphosphate + trdox  (cytosol)

329. 2'-Deoxyribonucleoside triphosphate:oxydized-thioredoxin, EC 1.17.4.2
   Ribonucleoside triphosphate + trdrd => H2O + 2'-Deoxyribonucleoside triphosphate + trdox  (cytosol)

330. Digalactosyl-diacylglycerol galactohydrolase, EC 3.2.1.22
   H2O + DGDG => Galactose + MGDG  (cytosol)

331. rxn06760, EC 3.2.1.18
   H2O + GD1a => Neu5Ac + GM1  (cytosol)

332. D-Galactosyl-N-acetyl-D-galactosaminyl-(N-acetylneuraminyl)-D-, EC 3.2.1.23
   H2O + GM1 => Galactose + GM2  (cytosol)

333. rxn06752, EC 3.2.1.18
   H2O + GM2 => Neu5Ac + GA2  (cytosol)

334. Cyanoglycoside glucohydrolase, EC 3.2.1.21
   H2O + Cyanoglycoside => D-Glucose + Cyanohydrin  (cytosol)

335. rxn06889, EC 1.1.1.1
   cis-3-Chloro-2-propene-1-ol => 2 H+ + cis-3-Chloroallyl aldehyde  (cytosol)

336. rubredoxin:superoxide oxidoreductase, EC 1.15.1.2
   2 H+ + O2- + Reduced rubredoxin <=> H2O2 + Oxidized rubredoxin  (cytosol)